De Novo Triacylglycerol Biosynthesis TG(22:0/18:1(9Z)/18:3(9Z,12Z,15Z)) (PW171235)

Organism: Rattus norvegicus
Category: Metabolic
Propagated by homology from PW020589

Summary:
A triglyceride (TG, triacylglycerol, TAG, or triacylglyceride) is an ester derived from glycerol and three fatty acids. Triglycerides are the main constituents of body fat in humans and other animals, as well as vegetable fat. They are also present in the blood to enable the bidirectional transference of adipose fat and blood glucose from the liver, and are a major component of human skin oils. (Wikipedia) De novo biosynthesis of triglycerides is also known as the phosphatidic acid pathway, and it is mainly associated with the liver and adipose tissue. All membrane-localized enzymes are coloured dark green in the image. First, dihydroxyacetone phosphate (or glycerone phosphate) from glycolysis is used by the cytosolic enzyme glycerol-3-phosphate dehydrogenase [NAD(+)] to synthesize sn-glycerol 3-phosphate. Second, the mitochondrial outer membrane enzyme glycerol-3-phosphate acyltransferase esterifies an acyl-group to the sn-1 position of sn-glycerol 3-phosphate to form 1-acyl-sn-glycerol 3-phosphate (lysophosphatidic acid or LPA). The next three steps are localized to the endoplasmic reticulum membrane. The enzyme 1-acyl-sn-glycerol-3-phosphate acyltransferase converts LPA into phosphatidic acid (1,2-diacyl-sn-glycerol 3-phosphate) by esterifying an acyl-group to the sn-2 position of the glycerol backbone. Next, magnesium-dependent phosphatidate phosphatase catalyzes the conversion of phosphatidic acid into diacylglycerol. Last, the enzyme diacylglycerol O-acyltransferase synthesizes triacylglycerol from diacylglycerol and a fatty acyl-CoA.

Proteins:
Glycerol-3-phosphate dehydrogenase [NAD(+)], cytoplasmic (Gpd1, Q5I0F4)

Metabolites:
Coenzyme A; DG(22:0/18:1(9Z)/0:0); Dihydroxyacetone phosphate; Docosanoyl-CoA; Glycerol 3-phosphate; Hydrogen Ion; LysoPA(22:0/0:0); NAD; NADH; Oleoyl-CoA; PA(22:0/18:1(9Z)); Phosphate; TG(22:0/18:1(9Z)/18:3(9Z,12Z,15Z)); Water; α-Linolenoyl-CoA

Reactions among these elements:
1. Dihydroxyacetone phosphate + NADH => Glycerol 3-phosphate + NAD; catalyst: Glycerol-3-phosphate dehydrogenase [NAD(+)], cytoplasmic
2. Docosanoyl-CoA + Glycerol 3-phosphate => Coenzyme A + LysoPA(22:0/0:0); catalyst: Glycerol-3-phosphate acyltransferase (Gpat2)
3. LysoPA(22:0/0:0) + Oleoyl-CoA => Coenzyme A + PA(22:0/18:1(9Z)); catalyst: 1-Acyl-sn-glycerol-3-phosphate acyltransferase
4. PA(22:0/18:1(9Z)) + Water => DG(22:0/18:1(9Z)/0:0) + Phosphate; catalyst: Phosphatidate phosphatase
5. DG(22:0/18:1(9Z)/0:0) + α-Linolenoyl-CoA => TG(22:0/18:1(9Z)/18:3(9Z,12Z,15Z)) + Coenzyme A; catalyst: Diacylglycerol O-acyltransferase